Exchange/demand reaction in Shigella flexneri 2a strain BS1025
Subsystem of AGORA2 Shigella flexneri 2a strain BS1025, a genome-scale metabolic model of Shigella flexneri 2a strain BS1025, version 2.01. It holds 181 reactions and 99 genes.

1. Demand for ATP, Cytosolic
   ATP + Water → ADP + proton + hydrogenphosphate  (cytosol)

2. DNA replication
   → DNA replication  (cytosol)
   Genes: ABY54_RS13490 and ABY54_RS04545 and unknown gene and ABY54_RS04560 and ABY54_RS10000 and unknown genes and ABY54_RS04555 and unknown gene and ABY54_RS05355 and ABY54_RS11820 and unknown genes and ABY54_RS03605 and ABY54_RS14065 and ABY54_RS20970 and ABY54_RS11865 and unknown gene and ABY54_RS04310 and ABY54_RS12400 and ABY54_RS10675 and ABY54_RS15380 and ABY54_RS15835

3. Protein biosynthesis
   → Protein biosynthesis  (cytosol)
   Genes: ABY54_RS23195 and ABY54_RS09690 and ABY54_RS07525 and ABY54_RS21135 and ABY54_RS03220 and ABY54_RS09060 and ABY54_RS03215 and ABY54_RS05070 and unknown gene and ABY54_RS02075 and ABY54_RS01955 and ABY54_RS18860 and ABY54_RS01960 and ABY54_RS02290 and ABY54_RS02015 and ABY54_RS01970 and ABY54_RS01950 and ABY54_RS12325 and ABY54_RS18320 and ABY54_RS15840 and ABY54_RS08765 and ABY54_RS04315 and ABY54_RS16070 and ABY54_RS02005 and ABY54_RS01945 and ABY54_RS02020 and ABY54_RS22915 and ABY54_RS02000 and ABY54_RS02030 and ABY54_RS12635 and ABY54_RS00925 and ABY54_RS02025 and ABY54_RS01995 and ABY54_RS01980 and ABY54_RS02035 and ABY54_RS01985 and ABY54_RS04565 and ABY54_RS01915 and ABY54_RS01965 and unknown gene and ABY54_RS03455 and ABY54_RS05055 and ABY54_RS09705 and ABY54_RS18325 and ABY54_RS08215 and ABY54_RS01940 and ABY54_RS02010 and ABY54_RS08220 and ABY54_RS16060 and ABY54_RS09685 and ABY54_RS09715 and ABY54_RS09700 and ABY54_RS01910 and ABY54_RS12420 and ABY54_RS19060 and ABY54_RS08870 and ABY54_RS14585 and ABY54_RS09990 and ABY54_RS00580 and ABY54_RS03225 and ABY54_RS01900 and ABY54_RS02070 and ABY54_RS01990 and ABY54_RS01975 and ABY54_RS14105 and ABY54_RS01935 and ABY54_RS16075 and ABY54_RS05305 and unknown gene and ABY54_RS08770 and ABY54_RS18750 and ABY54_RS16705 and ABY54_RS01920 and unknown gene and ABY54_RS01925 and ABY54_RS00940 and ABY54_RS12640

4. RNA transcription
   → RNA transcription  (cytosol)
   Genes: ABY54_RS15830 and ABY54_RS01905 and ABY54_RS03230 and unknown genes and ABY54_RS15885 and ABY54_RS08850 and unknown gene and ABY54_RS17570 and ABY54_RS03235 and ABY54_RS06110 and ABY54_RS05065 and ABY54_RS04570

Boundary reactions, cytosol, leaves the system: 4-Hydroxy-benzyl alcohol; 5-deoxyribose; 5-Methylthio-D-ribose; Hydroquinone.

Boundary reactions, cytosol, both ways: 4,5-dihydroxy-2,3-pentanedione; Produced biomass; Peptidoglycan polymer (n-1 subunits).

Boundary reactions, extracellular space, both ways: 1,5-Diaminopentane; meso-2,6-Diaminoheptanedioate; 2-Hydroxyphenylacetate; (3,4-dihydroxyphenyl)acetate; 3-Hydroxyphenylacetate; 4-Aminobutanoate; L-cysteate(1-); Acetate; Acetaldehyde; N-acetyl-D-glucosamine; N-acetylneuraminate; Adenine; Adenosine; Adenosylcobalamin; 2-Oxoglutarate; D-alanine; L-alanyl-L-aspartate; L-alanyl-L-glutamine; L-alanyl-L-glutamate; L-alanylglycine; L-alanyl-L-histidine; L-alanyl-L-leucine; L-alanyl-L-threonine; L-arabinose; Arbutin; L-arginine; arsenite; arsenate; L-aspartate; butanesulfonate; benzoate; Benzamide; calcium(2+); Cob(I)alamin; Cob(II)alamin; Cadmium; L-cysteinylglycine; Choline; Citrate; Chloride; Carbon dioxide; Co2+; L-Carnitine; crotonobetaine; Cu2+; L-cysteine; Cytidine; 2-deoxyadenosine; Deoxycytidine; Deoxyguanosine; 3-(2,3-Dihydroxyphenyl)propanoate; Deoxyinosine; 2-deoxy-D-ribose; Deoxyuridine; ethanesulfonate; Ethanol; Fe2+; Fe3+; Ferrichrome; Formate; D-Fructose; L-Fucose 1-phosphate; Fumarate; D-Glucose 6-phosphate; D-Galactose; D-Galactarate; D-Galactonate; galactitol; D-Galacturonate; D-Glucosamine; gamma-butyrobetaine; D-glucose; D-gluconate; D-glucarate(2-); D-glucuronate; L-glutamine; L-glutamate; Glycine; Glycyl-L-asparagine; Glycyl-L-aspartate; glycine betaine; Glycerol; Glycerol 3-phosphate; glycolate; Gly-Cys; Glycyl-L-glutamine; Glycyl-L-glutamate; Glycylleucine; Glycyl-L-methionine; Glycylphenylalanine; Glycylproline; Glycyl-L-tyrosine; Guanosine; proton; Water; Hexadecanoate (n-C16:0); hexanesulfonate; Hg2+; L-histidine; Hypoxanthine; L-isoleucine; Indole; Inosine; Isethionic acid; potassium; D-lactate; L-lactate; L-leucine; L-lysine; L-malate; Maltose; Maltohexaose; maltotriose; D-Mannose; D-Mannose 6-phosphate; mannotriose (beta-1,4); Melibiose; D-Methionine; L-methionine; L-methionyl-L-alanine; L-methionine-R-sulfoxide; L-Methionine Sulfoxide; magnesium; Mn2+; D-Mannitol; 3-(n-Morpholino)Propanesulfonic Acid; Menaquinone 8; methanesulfonate; Sodium; Ammonium; NMN; O2; octadecanoate (n-C18:0); Ornithine; Lead; L-phenylalanine; Protoheme; hydrogenphosphate; (R)-Pantothenate; Diphosphate; Phenylpropanoate; L-proline; Putrescine; Ubiquinone-8; D-ribose; Salicin; D-glucitol; D-serine; L-serine; Siroheme.

Boundary reactions, extracellular space, both ways: sulfate; Spermidine; Succinate; Sucrose; sulfoacetate; Taurine; Thiamin; L-threonine; Thymidine; Trehalose; L-tryptophan; thiosulfate(2-); tetradecanoate (n-C14:0); L-tyrosine; uracil; Uridine; L-valine; Xanthine; aldehydo-D-xylose; Zinc.

Genes: ABY54_RS13490, ABY54_RS04545, ABY54_RS04560, ABY54_RS10000, ABY54_RS04555, ABY54_RS05355, ABY54_RS11820, ABY54_RS03605, ABY54_RS14065, ABY54_RS20970, ABY54_RS11865, ABY54_RS04310, ABY54_RS12400, ABY54_RS10675, ABY54_RS15380, ABY54_RS15835, ABY54_RS23195, ABY54_RS09690, ABY54_RS07525, ABY54_RS21135, ABY54_RS03220, ABY54_RS09060, ABY54_RS03215, ABY54_RS05070, ABY54_RS02075, ABY54_RS01955, ABY54_RS18860, ABY54_RS01960, ABY54_RS02290, ABY54_RS02015, ABY54_RS01970, ABY54_RS01950, ABY54_RS12325, ABY54_RS18320, ABY54_RS15840, ABY54_RS08765, ABY54_RS04315, ABY54_RS16070, ABY54_RS02005, ABY54_RS01945, ABY54_RS02020, ABY54_RS22915, ABY54_RS02000, ABY54_RS02030, ABY54_RS12635, ABY54_RS00925, ABY54_RS02025, ABY54_RS01995, ABY54_RS01980, ABY54_RS02035, ABY54_RS01985, ABY54_RS04565, ABY54_RS01915, ABY54_RS01965, ABY54_RS03455, ABY54_RS05055, ABY54_RS09705, ABY54_RS18325, ABY54_RS08215, ABY54_RS01940, ABY54_RS02010, ABY54_RS08220, ABY54_RS16060, ABY54_RS09685, ABY54_RS09715, ABY54_RS09700, ABY54_RS01910, ABY54_RS12420, ABY54_RS19060, ABY54_RS08870, ABY54_RS14585, ABY54_RS09990, ABY54_RS00580, ABY54_RS03225, ABY54_RS01900, ABY54_RS02070, ABY54_RS01990, ABY54_RS01975, ABY54_RS14105, ABY54_RS01935, ABY54_RS16075, ABY54_RS05305, ABY54_RS08770, ABY54_RS18750, ABY54_RS16705, ABY54_RS01920, ABY54_RS01925, ABY54_RS00940, ABY54_RS12640, ABY54_RS15830, ABY54_RS01905, ABY54_RS03230, ABY54_RS15885, ABY54_RS08850, ABY54_RS17570, ABY54_RS03235, ABY54_RS06110, ABY54_RS05065, ABY54_RS04570